One subsystem of Generated by homology with MetaCyc database (JunGeng/Microbiota-D3), a genome-scale metabolic model of an organism or community that the file does not name: 3 reactions and 5 genes.

reaction | equation | compartment | EC | gene rule | PMID
butyryl-CoA dehydrogenase;butanoyl-CoA dehydrogenase | butanoyl-CoA + ETF-Oxidized + H+ <=> crotonyl-CoA + ETF-Reduced | system | 1.3.8.1 | YP_007823634.1 or YP_007823996.1 or YP_007825007.1 | 13130521, 13319294, 13130522, 7601336
4-hydroxybutyrate coenzyme A transferase;4-hydroxybutyrate CoA-transferase | 4-hydroxybutanoate + acetyl-CoA => 4-hydroxybutanoyl-CoA + acetate | system | - | YP_007824001.1 | -
acetate CoA-transferase | acetate + butanoyl-CoA <=> acetyl-CoA + butanoate | system | 2.8.3.1, 2.8.3.8 | YP_007822822.1 | -

Genes: YP_007824001.1, YP_007823634.1, YP_007823996.1, YP_007825007.1, YP_007822822.1

Subsystem: 4-aminobutanoate degradation V